Path2Models BMID000000141372: Isoquinoline alkaloid biosynthesis
Organism: Actinobacillus pleuropneumoniae serotype 5b (strain L20)
2 reactions and 3 genes.
The model assigns no subsystems; reactions are grouped by the KEGG pathway of their KEGG reaction, so a group may be only a fragment of its pathway. Arrows are two-way because the pipeline did not curate directions.

1. L-tyrosine:2-oxoglutarate aminotransferase (MNXR32524_i), EC 2.6.1.1, 2.6.1.5, 2.6.1.57, 2.6.1.9
   2-oxoglutarate + L-tyrosine zwitterion <-> 3-(4-hydroxyphenyl)pyruvate + L-glutamate  (intracellular)
   Genes: APL_0662 or APL_0700 or APL_2021

2. L-Tyrosine:oxygen oxidoreductase (deaminating) (MNXR14134_i), EC 1.4.3.2
   H(+) + H2O + dioxygen + L-tyrosine zwitterion <-> H(+) + NH4(+) + 3-(4-hydroxyphenyl)pyruvate + hydrogen peroxide  (intracellular)
   Genes: APL_0662 or APL_0700 or APL_2021

Genes: APL_0662, APL_0700, APL_2021